recon2 (opencobra/cobratoolbox): Keratan sulfate synthesis
Organism: an organism or community that the file does not name
59 reactions and 21 genes.

reaction | equation | compartment | EC | gene rule | PMID
G14T18g: beta-N-acetylglucosaminylglycopeptide beta-1,4-galactosyltransferase, Golgi | Core 4 + 2 UDP-D-galactose(2-) -> 2 proton + keratan sulfate II (core 4-linked) biosynthesis, precursor 1 + 2 UDP(3-) | Golgi apparatus | - | HGNC:924 or HGNC:925 or HGNC:926 or HGNC:928 | -
S23T4g: beta-galactoside alpha-2,3-sialyltransferase | CMP-N-acetyl-beta-neuraminate(2-) + keratan sulfate II (core 4-linked) biosynthesis, precursor 1 -> CMP(2-) + proton + keratan sulfate II (core 4-linked) boisynthesis, precursor 2 | Golgi apparatus | - | HGNC:10862 or HGNC:10863 or HGNC:10864 | -
AG13T16g: N-acetyllactosaminide beta-1,3-N-acetylglucosaminyltransferase, Golgi apparatus | keratan sulfate II (core 4-linked) boisynthesis, precursor 2 + UDP-N-acetyl-alpha-D-glucosamine(2-) -> proton + keratan sulfate II (core 4-linked) biosynthesis, precursor 3 + UDP(3-) | Golgi apparatus | - | HGNC:15683 or HGNC:15629 or HGNC:15685 or HGNC:21727 or HGNC:24139 or HGNC:18811 or HGNC:24139 or HGNC:15629 or HGNC:13528 | -
G14T19g: beta-N-acetylglucosaminylglycopeptide beta-1,4-galactosyltransferase, Golgi | keratan sulfate II (core 4-linked) biosynthesis, precursor 3 + UDP-D-galactose(2-) -> proton + keratan sulfate II (core 4-linked) biosynthesis, precursor 4 + UDP(3-) | Golgi apparatus | - | HGNC:924 or HGNC:925 or HGNC:926 or HGNC:928 | -
AG13T17g: N-acetyllactosaminide beta-1,3-N-acetylglucosaminyltransferase, Golgi apparatus | keratan sulfate II (core 4-linked) biosynthesis, precursor 4 + UDP-N-acetyl-alpha-D-glucosamine(2-) -> proton + keratan sulfate II (core 4-linked) biosynthesis, precursor 5 + UDP(3-) | Golgi apparatus | - | HGNC:15629 or HGNC:15685 or HGNC:15629 or HGNC:24139 or HGNC:18811 or HGNC:24139 or HGNC:21727 or HGNC:15683 or HGNC:13528 | -
S6T16g: galactose/N-acetylglucosamine 6-O-sulfotransferase, Golgi apparatus | keratan sulfate II (core 4-linked) biosynthesis, precursor 5 + 3'-phosphonato-5'-adenylyl sulfate(4-) -> proton + keratan sulfate II (core 4-linked) biosynthesis, precursor 6 + adenosine 3',5'-bismonophosphate(4-) | Golgi apparatus | - | HGNC:1970 or HGNC:1972 or HGNC:1973 or HGNC:6938 | -
G14T20g: beta-N-acetylglucosaminylglycopeptide beta-1,4-galactosyltransferase, Golgi | keratan sulfate II (core 4-linked) biosynthesis, precursor 6 + UDP-D-galactose(2-) -> proton + keratan sulfate II (core 4-linked) biosynthesis, precursor 7 + UDP(3-) | Golgi apparatus | - | HGNC:924 or HGNC:925 or HGNC:926 or HGNC:928 | -
AG13T18g: N-acetyllactosaminide beta-1,3-N-acetylglucosaminyltransferase, Golgi apparatus | keratan sulfate II (core 4-linked) biosynthesis, precursor 7 + UDP-N-acetyl-alpha-D-glucosamine(2-) -> proton + keratan sulfate II (core 4-linked) biosynthesis, precursor 8 + UDP(3-) | Golgi apparatus | - | HGNC:15629 or HGNC:15685 or HGNC:15629 or HGNC:24139 or HGNC:18811 or HGNC:24139 or HGNC:21727 or HGNC:15683 or HGNC:13528 | -
S6T17g: galactose/N-acetylglucosamine 6-O-sulfotransferase, Golgi apparatus | keratan sulfate II (core 4-linked) biosynthesis, precursor 8 + 3'-phosphonato-5'-adenylyl sulfate(4-) -> proton + keratan sulfate II (core 4-linked) biosynthesis, precursor 9 + adenosine 3',5'-bismonophosphate(4-) | Golgi apparatus | - | HGNC:1970 or HGNC:1972 or HGNC:1973 or HGNC:6938 | -
G14T21g: beta-N-acetylglucosaminylglycopeptide beta-1,4-galactosyltransferase, Golgi | keratan sulfate II (core 4-linked) biosynthesis, precursor 9 + UDP-D-galactose(2-) -> proton + keratan sulfate II (core 4-linked) biosynthesis, precursor 10 + UDP(3-) | Golgi apparatus | - | HGNC:924 or HGNC:925 or HGNC:926 or HGNC:928 | -
S6T18g: galactose/N-acetylglucosamine 6-O-sulfotransferase, Golgi apparatus | keratan sulfate II (core 4-linked) biosynthesis, precursor 10 + 3'-phosphonato-5'-adenylyl sulfate(4-) -> proton + keratan sulfate II (core 4-linked) + adenosine 3',5'-bismonophosphate(4-) | Golgi apparatus | - | HGNC:1969 or HGNC:1971 | -
S23T2g: beta-galactoside alpha-2,3-sialyltransferase (core 2) | CMP-N-acetyl-beta-neuraminate(2-) + Core 2 -> CMP(2-) + proton + keratan sulfate II (core 2-linked) biosynthesis, precursor 1 | Golgi apparatus | - | HGNC:10862 or HGNC:10863 or HGNC:10864 | -
G14T2g: beta-N-acetylglucosaminylglycopeptide beta-1,4-galactosyltransferase, Golgi | keratan sulfate II (core 2-linked) biosynthesis, precursor 1 + UDP-D-galactose(2-) -> proton + keratan sulfate II (core 2-linked) biosynthesis, precursor 2 + UDP(3-) | Golgi apparatus | - | HGNC:924 or HGNC:925 or HGNC:926 or HGNC:928 | -
AG13T1g: N-acetyllactosaminide beta-1,3-N-acetylglucosaminyltransferase, Golgi apparatus | keratan sulfate II (core 2-linked) biosynthesis, precursor 2 + UDP-N-acetyl-alpha-D-glucosamine(2-) -> proton + keratan sulfate II (core 2-linked) biosynthesis, precursor 3 + UDP(3-) | Golgi apparatus | - | HGNC:15685 or HGNC:15629 or HGNC:18811 or HGNC:24139 or HGNC:24139 or HGNC:21727 or HGNC:13528 or HGNC:15629 or HGNC:15683 | -
G14T3g: beta-N-acetylglucosaminylglycopeptide beta-1,4-galactosyltransferase, Golgi | keratan sulfate II (core 2-linked) biosynthesis, precursor 3 + UDP-D-galactose(2-) -> proton + keratan sulfate II (core 2-linked) biosynthesis, precursor 4 + UDP(3-) | Golgi apparatus | - | HGNC:924 or HGNC:925 or HGNC:926 or HGNC:928 | -
AG13T2g: N-acetyllactosaminide beta-1,3-N-acetylglucosaminyltransferase, Golgi apparatus | keratan sulfate II (core 2-linked) biosynthesis, precursor 4 + UDP-N-acetyl-alpha-D-glucosamine(2-) -> proton + keratan sulfate II (core 2-linked) biosynthesis, precursor 5 + UDP(3-) | Golgi apparatus | - | HGNC:15683 or HGNC:24139 or HGNC:15685 or HGNC:21727 or HGNC:24139 or HGNC:18811 or HGNC:13528 or HGNC:15629 or HGNC:15629 | -
S6T1g: galactose/N-acetylglucosamine 6-O-sulfotransferase, Golgi apparatus | keratan sulfate II (core 2-linked) biosynthesis, precursor 5 + 3'-phosphonato-5'-adenylyl sulfate(4-) -> proton + keratan sulfate II (core 2-linked) biosynthesis, precursor 6 + adenosine 3',5'-bismonophosphate(4-) | Golgi apparatus | - | HGNC:1970 or HGNC:1972 or HGNC:1973 or HGNC:6938 | -
G14T4g: beta-N-acetylglucosaminylglycopeptide beta-1,4-galactosyltransferase, Golgi | keratan sulfate II (core 2-linked) biosynthesis, precursor 6 + UDP-D-galactose(2-) -> proton + keratan sulfate II (core 2-linked) biosynthesis, precursor 7 + UDP(3-) | Golgi apparatus | - | HGNC:924 or HGNC:925 or HGNC:926 or HGNC:928 | -
AG13T3g: N-acetyllactosaminide beta-1,3-N-acetylglucosaminyltransferase, Golgi apparatus | keratan sulfate II (core 2-linked) biosynthesis, precursor 7 + UDP-N-acetyl-alpha-D-glucosamine(2-) -> proton + keratan sulfate II (core 2-linked) biosynthesis, precursor 8 + UDP(3-) | Golgi apparatus | - | HGNC:13528 or HGNC:15685 or HGNC:24139 or HGNC:15629 or HGNC:15683 or HGNC:24139 or HGNC:15629 or HGNC:18811 or HGNC:21727 | -
S6T2g: galactose/N-acetylglucosamine 6-O-sulfotransferase, Golgi apparatus | keratan sulfate II (core 2-linked) biosynthesis, precursor 8 + 3'-phosphonato-5'-adenylyl sulfate(4-) -> proton + keratan sulfate II (core 2-linked) biosynthesis, precursor 9 + adenosine 3',5'-bismonophosphate(4-) | Golgi apparatus | - | HGNC:1970 or HGNC:1972 or HGNC:1973 or HGNC:6938 | -
G14T5g: beta-N-acetylglucosaminylglycopeptide beta-1,4-galactosyltransferase, Golgi | keratan sulfate II (core 2-linked) biosynthesis, precursor 9 + UDP-D-galactose(2-) -> proton + keratan sulfate II (core 2-linked) biosynthesis, precursor 10 + UDP(3-) | Golgi apparatus | - | HGNC:924 or HGNC:925 or HGNC:926 or HGNC:928 | -
S6T3g: galactose/N-acetylglucosamine 6-O-sulfotransferase, Golgi apparatus | keratan sulfate II (core 2-linked) biosynthesis, precursor 10 + 3'-phosphonato-5'-adenylyl sulfate(4-) -> proton + keratan sulfate II (core 2-linked) + adenosine 3',5'-bismonophosphate(4-) | Golgi apparatus | - | HGNC:1969 or HGNC:1971 | -
S23T3g: beta-galactoside alpha-2,3-sialyltransferase (complex N-glycan) | CMP-N-acetyl-beta-neuraminate(2-) + {[galactosyl-(1,4)-N-Acetyl-glucosaminyl-(1,2)-mannosyl-(1,3)-],[N-acetyl-glucosaminyl-(1,2)-mannosyl-(1,6)-]mannosyl-(1,4)-N-acetyl-glucosaminyl-(1,4)-[fucosyl-(1,6)]-N-acetyl-glucosaminyl}asparagine -> CMP(2-) + proton + keratan sulfate I biosynthesis, precursor 1 | Golgi apparatus | - | HGNC:10866 | -
AG13T4g: N-acetyllactosaminide beta-1,3-N-acetylglucosaminyltransferase, Golgi apparatus | keratan sulfate I biosynthesis, precursor 1 + UDP-N-acetyl-alpha-D-glucosamine(2-) -> proton + keratan sulfate I biosynthesis, precursor 2 + UDP(3-) | Golgi apparatus | - | HGNC:15685 or HGNC:15629 or HGNC:18811 or HGNC:13528 or HGNC:24139 or HGNC:21727 or HGNC:24139 or HGNC:15629 or HGNC:15683 | -
G14T6g: beta-N-acetylglucosaminylglycopeptide beta-1,4-galactosyltransferase, Golgi | keratan sulfate I biosynthesis, precursor 2 + UDP-D-galactose(2-) -> proton + keratan sulfate I biosynthesis, precursor 3 + UDP(3-) | Golgi apparatus | - | HGNC:924 or HGNC:925 or HGNC:926 or HGNC:928 | -
AG13T5g: N-acetyllactosaminide beta-1,3-N-acetylglucosaminyltransferase, Golgi apparatus | keratan sulfate I biosynthesis, precursor 3 + UDP-N-acetyl-alpha-D-glucosamine(2-) -> proton + keratan sulfate I biosynthesis, precursor 4 + UDP(3-) | Golgi apparatus | - | HGNC:15683 or HGNC:24139 or HGNC:15685 or HGNC:21727 or HGNC:24139 or HGNC:18811 or HGNC:13528 or HGNC:15629 or HGNC:15629 | -
S6T4g: galactose/N-acetylglucosamine 6-O-sulfotransferase, Golgi apparatus | keratan sulfate I biosynthesis, precursor 4 + 3'-phosphonato-5'-adenylyl sulfate(4-) -> proton + keratan sulfate I biosynthesis, precursor 5 + adenosine 3',5'-bismonophosphate(4-) | Golgi apparatus | - | HGNC:1970 or HGNC:1972 or HGNC:1973 or HGNC:6938 | -
G14T7g: beta-N-acetylglucosaminylglycopeptide beta-1,4-galactosyltransferase, Golgi | keratan sulfate I biosynthesis, precursor 5 + UDP-D-galactose(2-) -> proton + keratan sulfate I biosynthesis, precursor 6 + UDP(3-) | Golgi apparatus | - | HGNC:924 or HGNC:925 or HGNC:926 or HGNC:928 | -
AG13T6g: N-acetyllactosaminide beta-1,3-N-acetylglucosaminyltransferase, Golgi apparatus | keratan sulfate I biosynthesis, precursor 6 + UDP-N-acetyl-alpha-D-glucosamine(2-) -> proton + keratan sulfate I biosynthesis, precursor 7 + UDP(3-) | Golgi apparatus | - | HGNC:15683 or HGNC:24139 or HGNC:15685 or HGNC:21727 or HGNC:24139 or HGNC:18811 or HGNC:13528 or HGNC:15629 or HGNC:15629 | -
S6T5g: galactose/N-acetylglucosamine 6-O-sulfotransferase, Golgi apparatus | keratan sulfate I biosynthesis, precursor 7 + 3'-phosphonato-5'-adenylyl sulfate(4-) -> proton + keratan sulfate I biosynthesis, precursor 8 + adenosine 3',5'-bismonophosphate(4-) | Golgi apparatus | - | HGNC:1970 or HGNC:1972 or HGNC:1973 or HGNC:6938 | -
G14T8g: beta-N-acetylglucosaminylglycopeptide beta-1,4-galactosyltransferase, Golgi | keratan sulfate I biosynthesis, precursor 8 + UDP-D-galactose(2-) -> proton + keratan sulfate I biosynthesis, precursor 9 + UDP(3-) | Golgi apparatus | - | HGNC:924 or HGNC:925 or HGNC:926 or HGNC:928 | -
AG13T7g: N-acetyllactosaminide beta-1,3-N-acetylglucosaminyltransferase, Golgi apparatus | keratan sulfate I biosynthesis, precursor 9 + UDP-N-acetyl-alpha-D-glucosamine(2-) -> proton + keratan sulfate I biosynthesis, precursor 10 + UDP(3-) | Golgi apparatus | - | HGNC:15683 or HGNC:24139 or HGNC:15685 or HGNC:21727 or HGNC:24139 or HGNC:18811 or HGNC:13528 or HGNC:15629 or HGNC:15629 | -
S6T6g: galactose/N-acetylglucosamine 6-O-sulfotransferase, Golgi apparatus | keratan sulfate I biosynthesis, precursor 10 + 3'-phosphonato-5'-adenylyl sulfate(4-) -> proton + keratan sulfate I biosynthesis, precursor 11 + adenosine 3',5'-bismonophosphate(4-) | Golgi apparatus | - | HGNC:1970 or HGNC:1972 or HGNC:1973 or HGNC:6938 | -
G14T9g: beta-N-acetylglucosaminylglycopeptide beta-1,4-galactosyltransferase, Golgi | keratan sulfate I biosynthesis, precursor 11 + UDP-D-galactose(2-) -> proton + keratan sulfate I biosynthesis, precursor 12 + UDP(3-) | Golgi apparatus | - | HGNC:924 or HGNC:925 or HGNC:926 or HGNC:928 | -
AG13T8g: N-acetyllactosaminide beta-1,3-N-acetylglucosaminyltransferase, Golgi apparatus | keratan sulfate I biosynthesis, precursor 12 + UDP-N-acetyl-alpha-D-glucosamine(2-) -> proton + keratan sulfate I biosynthesis, precursor 13 + UDP(3-) | Golgi apparatus | - | HGNC:15683 or HGNC:24139 or HGNC:15685 or HGNC:21727 or HGNC:24139 or HGNC:18811 or HGNC:13528 or HGNC:15629 or HGNC:15629 | -
S6T7g: galactose/N-acetylglucosamine 6-O-sulfotransferase, Golgi apparatus | keratan sulfate I biosynthesis, precursor 13 + 3'-phosphonato-5'-adenylyl sulfate(4-) -> proton + keratan sulfate I biosynthesis, precursor 14 + adenosine 3',5'-bismonophosphate(4-) | Golgi apparatus | - | HGNC:1970 or HGNC:1972 or HGNC:1973 or HGNC:6938 | -
G14T10g: beta-N-acetylglucosaminylglycopeptide beta-1,4-galactosyltransferase, Golgi | keratan sulfate I biosynthesis, precursor 14 + UDP-D-galactose(2-) -> proton + keratan sulfate I biosynthesis, precursor 15 + UDP(3-) | Golgi apparatus | - | HGNC:924 or HGNC:925 or HGNC:926 or HGNC:928 | -
AG13T9g: N-acetyllactosaminide beta-1,3-N-acetylglucosaminyltransferase, Golgi apparatus | keratan sulfate I biosynthesis, precursor 15 + UDP-N-acetyl-alpha-D-glucosamine(2-) -> proton + keratan sulfate I biosynthesis, precursor 16 + UDP(3-) | Golgi apparatus | - | HGNC:21727 or HGNC:15683 or HGNC:13528 or HGNC:24139 or HGNC:15629 or HGNC:24139 or HGNC:15629 or HGNC:15685 or HGNC:18811 | -
S6T8g: galactose/N-acetylglucosamine 6-O-sulfotransferase, Golgi apparatus | keratan sulfate I biosynthesis, precursor 16 + 3'-phosphonato-5'-adenylyl sulfate(4-) -> proton + keratan sulfate I biosynthesis, precursor 17 + adenosine 3',5'-bismonophosphate(4-) | Golgi apparatus | - | HGNC:1970 or HGNC:1972 or HGNC:1973 or HGNC:6938 | -
G14T11g: beta-N-acetylglucosaminylglycopeptide beta-1,4-galactosyltransferase, Golgi | keratan sulfate I biosynthesis, precursor 17 + UDP-D-galactose(2-) -> proton + keratan sulfate I biosynthesis, precursor 18 + UDP(3-) | Golgi apparatus | - | HGNC:924 or HGNC:925 or HGNC:926 or HGNC:928 | -
AG13T10g: N-acetyllactosaminide beta-1,3-N-acetylglucosaminyltransferase, Golgi apparatus | keratan sulfate I biosynthesis, precursor 18 + UDP-N-acetyl-alpha-D-glucosamine(2-) -> proton + keratan sulfate I biosynthesis, precursor 19 + UDP(3-) | Golgi apparatus | - | HGNC:15683 or HGNC:15629 or HGNC:15685 or HGNC:21727 or HGNC:24139 or HGNC:18811 or HGNC:24139 or HGNC:13528 or HGNC:15629 | -
S6T9g: galactose/N-acetylglucosamine 6-O-sulfotransferase, Golgi apparatus | keratan sulfate I biosynthesis, precursor 19 + 3'-phosphonato-5'-adenylyl sulfate(4-) -> proton + keratan sulfate I biosynthesis, precursor 20 + adenosine 3',5'-bismonophosphate(4-) | Golgi apparatus | - | HGNC:1970 or HGNC:1972 or HGNC:1973 or HGNC:6938 | -
G14T12g: beta-N-acetylglucosaminylglycopeptide beta-1,4-galactosyltransferase, Golgi | keratan sulfate I biosynthesis, precursor 20 + UDP-D-galactose(2-) -> proton + keratan sulfate I biosynthesis, precursor 21 + UDP(3-) | Golgi apparatus | - | HGNC:924 or HGNC:925 or HGNC:926 or HGNC:928 | -
AG13T11g: N-acetyllactosaminide beta-1,3-N-acetylglucosaminyltransferase, Golgi apparatus | keratan sulfate I biosynthesis, precursor 21 + UDP-N-acetyl-alpha-D-glucosamine(2-) -> proton + keratan sulfate I biosynthesis, precursor 22 + UDP(3-) | Golgi apparatus | - | HGNC:15683 or HGNC:24139 or HGNC:15685 or HGNC:21727 or HGNC:24139 or HGNC:18811 or HGNC:13528 or HGNC:15629 or HGNC:15629 | -
S6T10g: galactose/N-acetylglucosamine 6-O-sulfotransferase, Golgi apparatus | keratan sulfate I biosynthesis, precursor 22 + 3'-phosphonato-5'-adenylyl sulfate(4-) -> proton + keratan sulfate I biosynthesis, precursor 23 + adenosine 3',5'-bismonophosphate(4-) | Golgi apparatus | - | HGNC:1970 or HGNC:1972 or HGNC:1973 or HGNC:6938 | -
G14T13g: beta-N-acetylglucosaminylglycopeptide beta-1,4-galactosyltransferase, Golgi | keratan sulfate I biosynthesis, precursor 23 + UDP-D-galactose(2-) -> proton + keratan sulfate I biosynthesis, precursor 24 + UDP(3-) | Golgi apparatus | - | HGNC:924 or HGNC:925 or HGNC:926 or HGNC:928 | -
AG13T12g: N-acetyllactosaminide beta-1,3-N-acetylglucosaminyltransferase, Golgi apparatus | keratan sulfate I biosynthesis, precursor 24 + UDP-N-acetyl-alpha-D-glucosamine(2-) -> proton + keratan sulfate I biosynthesis, precursor 25 + UDP(3-) | Golgi apparatus | - | HGNC:15683 or HGNC:24139 or HGNC:15685 or HGNC:21727 or HGNC:24139 or HGNC:18811 or HGNC:13528 or HGNC:15629 or HGNC:15629 | -
S6T11g: galactose/N-acetylglucosamine 6-O-sulfotransferase, Golgi apparatus | keratan sulfate I biosynthesis, precursor 25 + 3'-phosphonato-5'-adenylyl sulfate(4-) -> proton + keratan sulfate I biosynthesis, precursor 26 + adenosine 3',5'-bismonophosphate(4-) | Golgi apparatus | - | HGNC:1970 or HGNC:1972 or HGNC:1973 or HGNC:6938 | -
G14T14g: beta-N-acetylglucosaminylglycopeptide beta-1,4-galactosyltransferase, Golgi | keratan sulfate I biosynthesis, precursor 26 + UDP-D-galactose(2-) -> proton + keratan sulfate I biosynthesis, precursor 27 + UDP(3-) | Golgi apparatus | - | HGNC:924 or HGNC:925 or HGNC:926 or HGNC:928 | -
AG13T13g: N-acetyllactosaminide beta-1,3-N-acetylglucosaminyltransferase, Golgi apparatus | keratan sulfate I biosynthesis, precursor 27 + UDP-N-acetyl-alpha-D-glucosamine(2-) -> proton + keratan sulfate I biosynthesis, precursor 28 + UDP(3-) | Golgi apparatus | - | HGNC:15683 or HGNC:24139 or HGNC:15685 or HGNC:21727 or HGNC:24139 or HGNC:18811 or HGNC:13528 or HGNC:15629 or HGNC:15629 | -
S6T12g: galactose/N-acetylglucosamine 6-O-sulfotransferase, Golgi apparatus | keratan sulfate I biosynthesis, precursor 28 + 3'-phosphonato-5'-adenylyl sulfate(4-) -> proton + keratan sulfate I biosynthesis, precursor 29 + adenosine 3',5'-bismonophosphate(4-) | Golgi apparatus | - | HGNC:1970 or HGNC:1972 or HGNC:1973 or HGNC:6938 | -
G14T15g: beta-N-acetylglucosaminylglycopeptide beta-1,4-galactosyltransferase, Golgi | keratan sulfate I biosynthesis, precursor 29 + UDP-D-galactose(2-) -> proton + keratan sulfate I biosynthesis, precursor 30 + UDP(3-) | Golgi apparatus | - | HGNC:924 or HGNC:925 or HGNC:926 or HGNC:928 | -
AG13T14g: N-acetyllactosaminide beta-1,3-N-acetylglucosaminyltransferase, Golgi apparatus | keratan sulfate I biosynthesis, precursor 30 + UDP-N-acetyl-alpha-D-glucosamine(2-) -> proton + keratan sulfate I biosynthesis, precursor 31 + UDP(3-) | Golgi apparatus | - | HGNC:15683 or HGNC:24139 or HGNC:15685 or HGNC:21727 or HGNC:24139 or HGNC:18811 or HGNC:13528 or HGNC:15629 or HGNC:15629 | -
S6T13g: galactose/N-acetylglucosamine 6-O-sulfotransferase, Golgi apparatus | keratan sulfate I biosynthesis, precursor 31 + 3'-phosphonato-5'-adenylyl sulfate(4-) -> proton + keratan sulfate I biosynthesis, precursor 32 + adenosine 3',5'-bismonophosphate(4-) | Golgi apparatus | - | HGNC:1970 or HGNC:1972 or HGNC:1973 or HGNC:6938 | -
G14T16g: beta-N-acetylglucosaminylglycopeptide beta-1,4-galactosyltransferase, Golgi | keratan sulfate I biosynthesis, precursor 32 + UDP-D-galactose(2-) -> proton + keratan sulfate I biosynthesis, precursor 33 + UDP(3-) | Golgi apparatus | - | HGNC:924 or HGNC:925 or HGNC:926 or HGNC:928 | -
AG13T15g: N-acetyllactosaminide beta-1,3-N-acetylglucosaminyltransferase, Golgi apparatus | keratan sulfate I biosynthesis, precursor 33 + UDP-N-acetyl-alpha-D-glucosamine(2-) -> proton + keratan sulfate I biosynthesis, precursor 34 + UDP(3-) | Golgi apparatus | - | HGNC:15683 or HGNC:24139 or HGNC:15685 or HGNC:21727 or HGNC:24139 or HGNC:18811 or HGNC:13528 or HGNC:15629 or HGNC:15629 | -
S6T14g: galactose/N-acetylglucosamine 6-O-sulfotransferase, Golgi apparatus | keratan sulfate I biosynthesis, precursor 34 + 3'-phosphonato-5'-adenylyl sulfate(4-) -> proton + keratan sulfate I biosynthesis, precursor 35 + adenosine 3',5'-bismonophosphate(4-) | Golgi apparatus | - | HGNC:1970 or HGNC:1972 or HGNC:1973 or HGNC:6938 | -
G14T17g: beta-N-acetylglucosaminylglycopeptide beta-1,4-galactosyltransferase, Golgi | keratan sulfate I biosynthesis, precursor 35 + UDP-D-galactose(2-) -> proton + keratan sulfate I biosynthesis, precursor 36 + UDP(3-) | Golgi apparatus | - | HGNC:924 or HGNC:925 or HGNC:926 or HGNC:928 | -
S6T15g: galactose/N-acetylglucosamine 6-O-sulfotransferase, Golgi apparatus | keratan sulfate I biosynthesis, precursor 36 + 3'-phosphonato-5'-adenylyl sulfate(4-) -> proton + keratan sulfate I + adenosine 3',5'-bismonophosphate(4-) | Golgi apparatus | - | HGNC:1969 or HGNC:1971 | -

Genes: HGNC:15683, HGNC:15629, HGNC:15685, HGNC:21727, HGNC:24139, HGNC:18811, HGNC:13528, HGNC:924, HGNC:925, HGNC:926, HGNC:928, HGNC:10862, HGNC:10863, HGNC:10864, HGNC:10866, HGNC:1970, HGNC:1972, HGNC:1973, HGNC:6938, HGNC:1969, HGNC:1971